# Cardiolipin Biosynthesis CL(a-13:0/i-14:0/i-20:0/i-19:0) (SMP0046163, PW047069)

Organism: Homo sapiens
Category: Disease

## Summary
Cardiolipin (CL) is an important component of the inner mitochondrial membrane where it constitutes about 20% of the total lipid composition. It is essential for the optimal function of numerous enzymes that are involved in mitochondrial energy metabolism. (Wikipedia) Cardiolipin biosynthesis occurs mainly in the mitochondria, but there also exists an alternative synthesis route for CDP-diacylglycerol that takes place in the endoplasmic reticulum. This second route may supplement this pathway. All membrane-localized enzymes are coloured dark green in the image. First, dihydroxyacetone phosphate (or glycerone phosphate) from glycolysis is used by the cytosolic enzyme glycerol-3-phosphate dehydrogenase [NAD(+)] to synthesize sn-glycerol 3-phosphate. Second, the mitochondrial outer membrane enzyme glycerol-3-phosphate acyltransferase esterifies an acyl-group to the sn-1 position of sn-glycerol 3-phosphate to form 1-acyl-sn-glycerol 3-phosphate (lysophosphatidic acid or LPA). Third, the enzyme 1-acyl-sn-glycerol-3-phosphate acyltransferase converts LPA into phosphatidic acid (PA or 1,2-diacyl-sn-glycerol 3-phosphate) by esterifying an acyl-group to the sn-2 position of the glycerol backbone. PA is then transferred to the inner mitochondrial membrane to continue cardiolipin synthesis. Fourth, magnesium-dependent phosphatidate cytidylyltransferase catalyzes the conversion of PA into CDP-diacylglycerol. Fifth, CDP-diacylglycerol--glycerol-3-phosphate 3-phosphatidyltransferase synthesizes phosphatidylglycerophosphate (PGP). Sixth, phosphatidylglycerophosphatase and protein-tyrosine phosphatase dephosphorylates PGP to form phosphatidylglycerol (PG). Last, cardiolipin synthase catalyzes the synthesis of cardiolipin by transferring a phosphatidyl group from a second CDP-diacylglycerol to PG. It requires a divalent metal cation cofactor. Newly synthesized cardiolipins undergo remodeling, a process carried out by the enzyme tafazzin. A mutated tafazzin gene disrupts this post-synthetic remodeling and causes Barth syndrome (BTHS), an X-linked human disease (PMID: 16973164). BTHS patients seem to lack acyl specificity and consequently, many potential cardiolipin species can exist (PMID: 16226238).

## Steps
1. NADH + Dihydroxyacetone phosphate + Hydrogen Ion => NAD + Glycerol 3-phosphate; catalysed by Glycerol-3-phosphate dehydrogenase [NAD(+)], cytoplasmic (GPD1)
2. Anteisotridecanoyl-CoA + Glycerol 3-phosphate => Coenzyme A + LPA(a-13:0/0:0); catalysed by Glycerol-3-phosphate acyltransferase 1, mitochondrial (GPAM)
3. LPA(a-13:0/0:0) + Isotetradecanoyl-CoA => Coenzyme A + PA(a-13:0/i-14:0); catalysed by 1-acyl-sn-glycerol-3-phosphate acyltransferase epsilon (AGPAT5)
4. Cytidine triphosphate + PA(a-13:0/i-14:0) => CDP-DG(a-13:0/i-14:0) + Pyrophosphate; catalysed by Phosphatidate cytidylyltransferase 2 (CDS2); EC 2.7.7.41
5. CDP-DG(a-13:0/i-14:0) + Glycerol 3-phosphate => Cytidine monophosphate + PGP(a-13:0/i-14:0); catalysed by CDP-diacylglycerol--glycerol-3-phosphate 3-phosphatidyltransferase, mitochondrial (PGS1); EC 2.7.8.5
6. Water + PGP(a-13:0/i-14:0) => PG(a-13:0/i-14:0) + Phosphate; catalysed by Phosphatidylglycerophosphatase and protein-tyrosine phosphatase 1 (PTPMT1)
7. CDP-DG(i-20:0/i-19:0) + PG(a-13:0/i-14:0) => Cytidine monophosphate + CL(a-13:0/i-14:0/i-20:0/i-19:0); catalysed by Cardiolipin synthase (CRLS1)

## Linked pathways
Glycolysis via Dihydroxyacetone phosphate

## Proteins
Phosphatidate cytidylyltransferase 2 (CDS2, O95674); Cardiolipin synthase (CRLS1, Q9UJA2); CDP-diacylglycerol--glycerol-3-phosphate 3-phosphatidyltransferase, mitochondrial (PGS1, Q32NB8); Glycerol-3-phosphate acyltransferase 1, mitochondrial (GPAM, Q9HCL2); Glycerol-3-phosphate dehydrogenase [NAD(+)], cytoplasmic (GPD1, P21695); Phosphatidylglycerophosphatase and protein-tyrosine phosphatase 1 (PTPMT1, Q8WUK0); 1-acyl-sn-glycerol-3-phosphate acyltransferase epsilon (AGPAT5, Q9NUQ2)

## Metabolites
Anteisotridecanoyl-CoA; CDP-DG(a-13:0/i-14:0); CDP-DG(i-20:0/i-19:0); CL(a-13:0/i-14:0/i-20:0/i-19:0); Coenzyme A; Cytidine monophosphate; Cytidine triphosphate; Dihydroxyacetone phosphate; Glycerol 3-phosphate; Hydrogen Ion; Isotetradecanoyl-CoA; LPA(a-13:0/0:0); NAD; NADH; PA(a-13:0/i-14:0); PG(a-13:0/i-14:0); PGP(a-13:0/i-14:0); Phosphate; Pyrophosphate; Water

## References
PMID 16678169, PMID 21173190, PMID 22409430, PMID 18238778, PMID 16460752, PMID 24549054, PMID 7772607, PMID 14702039, PMID 17974005